One subsystem of 620903.0 (lanl/friendlyNets), a genome-scale metabolic model of Negativicoccus succinicivorans: 4 reactions and 3 genes.
The model file names no subsystems; reactions are grouped by the subsystem or pathway that their identifiers have in BiGG, VMH, KEGG or MetaCyc, so a group may be only a fragment of its pathway.

1. ATP:D-tagatose-6-phosphate 1-phosphotransferase, EC 2.7.1.11, 2.7.1.144, 2.7.1.56
   D-Tagatose 6-phosphate + ATP → D-Tagatose 1,6-biphosphate + ADP + H+  (cytosol)
   Genes: MBB6477484.1

2. UDPglucose 4-epimerase, EC 5.1.3.2
   UDP-glucose ⇌ UDP-galactose  (cytosol)
   Genes: MBB6477429.1

3. UDPglucose:alpha-D-galactose-1-phosphate uridylyltransferase, EC 2.7.7.12
   UDP-glucose + D-Galactose 1-phosphate ⇌ Glucose-1-phosphate + UDP-galactose  (cytosol)
   Genes: MBB6477342.1

4. UTP:alpha-D-galactose-1-phosphate uridylyltransferase, EC 2.7.7.10
   D-Galactose 1-phosphate + UTP → PPi + UDP-galactose  (cytosol)
   Genes: MBB6477342.1

Genes: MBB6477484.1, MBB6477429.1, MBB6477342.1

Subsystem: Galactose metabolism